One subsystem of filtered-Reactions.tbl (DriesClose/Validation-PaRMMoSaHN), a genome-scale metabolic model of an organism or community that the file does not name: 6 reactions and 1 gene.

- H2O + NAD + p-Hydroxybenzaldehyde <=> 2 H+ + NADH + 4-Hydroxybenzoate in the cytosol. 4-hydroxybenzaldehyde:NAD+ oxidoreductase (EC 1.2.1.28), no gene assigned. KEGG R01293; MetaNetX MNXR105209.
- H2O + NAD + Benzaldehyde <=> 2 H+ + NADH + Benzoate in the cytosol. Benzaldehyde:NAD+ oxidoreductase (EC 1.2.1.28), encoded by HFBJIN_10130. KEGG R01419, R01486; MetaNetX MNXR96365.
- H2O + NADP + p-Tolualdehyde <=> 2 H+ + NADPH + Toluate in the cytosol. p-Methylbenzaldehyde:NADP+ oxidoreductase (EC 1.2.1.7), encoded by HFBJIN_10130. KEGG R05289; MetaNetX MNXR109459.
- H2O + NADP + o-Tolualdehyde <=> 2 H+ + NADPH + o-Toluate in the cytosol. rxn03934 (EC 1.2.1.7), encoded by HFBJIN_10130. KEGG R05663; MetaNetX MNXR109745.
- H2O + NADP + m-Tolualdehyde <=> 2 H+ + NADPH + m-toluate in the cytosol. rxn03935 (EC 1.2.1.7), encoded by HFBJIN_10130. KEGG R05664; MetaNetX MNXR109746.
- H2O + NAD + 3-Hydroxybenzaldehyde <=> 2 H+ + NADH + 3-Hydroxybenzoate in the cytosol. 3-hydroxybenzaldehyde:NAD+ oxidoreductase (EC 1.2.1.28), no gene assigned. KEGG R07667; MetaNetX MNXR111262.

Subsystem: toluene degradation to benzoate